iCre1355_auto (FarukEfe/McMasterU-iGEM-2025-Modelling): Starch and sucrose metabolism
Organism: Chlamydomonas reinhardtii
15 reactions and 22 genes.

1. ATP:D-fructose 6-phosphotransferase, chloroplast (ABFPTh), EC 2.7.1.1, 2.7.1.4
   ATP + beta-D-fructose => ADP + beta-D-Fructose 6-phosphate + H+  (chloroplast)
   Genes: Cre01.g032700.t1.2 or Cre13.g561850.t1.1 or Cre02.g117500.t1.2

2. UDPglucose:D-glucose-6-phosphate 1-alpha-D-glucosyltransferase, nucleus (UG6PGTn), EC 2.4.1.15
   UDP-glucose + alpha-D-glucose 6 phosphate => UDP + alpha,alpha'-Trehalose 6-phosphate + H+  (nucleus)
   Genes: Cre06.g278221.t1.1 or Cre16.g686200.t1.1 or Cre16.g662350.t1.1

3. UTP---glucose-1-phosphate uridylyltransferase (UG1PUT)
   UTP + D-Glucose 1-phosphate + H+ => Diphosphate + UDP-glucose  (cytosol)
   Genes: Cre04.g229700.t1.2

4. UDP-glucose:D-fructose-6-phosphate 2-alpha-D-glucosyltransferase (UFAGT), EC 2.4.1.14
   UDP-glucose + beta-D-Fructose 6-phosphate => UDP + sucrose-6-phosphate + H+  (cytosol)
   Genes: Cre12.g524000.t1.2

5. beta-fructofuranosidase (BFFS), EC 3.2.1.26
   sucrose-6-phosphate + H2O => beta-D-fructose + alpha-D-glucose 6 phosphate  (cytosol)
   Genes: Cre12.g488000.t1.2 or Cre12.g488050.t1.2 or Cre12.g507051.t1.1

6. ATP:D-fructose 6-phosphotransferase (ABFPT), EC 2.7.1.1, 2.7.1.4
   ATP + beta-D-fructose => ADP + beta-D-Fructose 6-phosphate + H+  (cytosol)
   Genes: Cre01.g032700.t1.2 or Cre13.g561850.t1.1 or Cre02.g117500.t1.2

7. UDPglucose:D-glucose-6-phosphate 1-alpha-D-glucosyltransferase (UG6PGT), EC 2.4.1.15
   UDP-glucose + alpha-D-glucose 6 phosphate => UDP + alpha,alpha'-Trehalose 6-phosphate + H+  (cytosol)
   Genes: Cre06.g278221.t1.1 or Cre16.g686200.t1.1 or Cre16.g662350.t1.1

8. trehalose-phosphatase (THP)
   alpha,alpha'-Trehalose 6-phosphate + H2O => Trehalose + Phosphate  (cytosol)
   Genes: Cre12.g497750.t1.2 or Cre06.g278221.t1.1 or Cre16.g662350.t1.1

9. alpha,alpha-trehalase (glc-A) (AATHA), EC 3.2.1.20, 3.2.1.28
   Trehalose + H2O => 2 alpha-D-glucose  (cytosol)
   Genes: Cre03.g195600.t1.2

10. alpha,alpha-trehalase (glc-B) (AATHB), EC 3.2.1.28
   Trehalose + H2O => 2 beta-D-glucose  (cytosol)
   Genes: Cre03.g195600.t1.2

11. sucrose-phosphate phosphatase (SPP), EC 3.1.3.24
   sucrose-6-phosphate + H2O => Sucrose + Phosphate  (cytosol)
   Genes: Cre06.g283400.t1.2 or Cre36.g759647.t1.1 or Cre07.g348200.t1.1

12. sucrose alpha-glucohydrolase (SAGH), EC 3.2.1.20, 3.2.1.26, 3.2.1.48
   Sucrose + H2O => beta-D-fructose + alpha-D-glucose  (cytosol)
   Genes: Cre12.g488000.t1.2 or Cre03.g194700.t1.1 or Cre12.g488050.t1.2 or Cre12.g507051.t1.1

13. UDP-glucose 6-dehydrogenase (UGDH)
   UDP-glucose + H2O + 2 Nicotinamide adenine dinucleotide => UDP-D-glucuronate + 2 Nicotinamide adenine dinucleotide - reduced + 3 H+  (cytosol)
   Genes: Cre07.g357200.t1.2 or Cre12.g532450.t1.2 or Cre06.g278185.t1.1

14. UDP-glucuronate 4-epimerase (UGE), EC 5.1.3.6
   UDP-D-glucuronate <=> UDP-D-galacturonate  (cytosol)
   Genes: Cre06.g278143.t1.1

15. UDP-glucuronate decarboxylase (UGDC)
   UDP-D-glucuronate + H+ => UDP-D-xylose + CO2  (cytosol)
   Genes: Cre03.g169400.t1.2